Pathway: Pyrimidine metabolism - Mycobacterium tuberculosis EAI5
KEGG pathway mtx00240
Organism: Mycobacterium tuberculosis EAI5 (Prokaryotes > Bacteria > Actinomycetota > Mycobacterium)
Derived from the reference map by orthology, which does not show that the pathway is active here.
Class: Metabolism > Nucleotide metabolism

Pyrimidine deoxyribonucleotide biosynthesis, UDP => dTTP (module M00938, complete in this genome)
(1) UDP => dUDP. dUDP + Thioredoxin disulfide + H2O <=> Thioredoxin + UDP (R02018, EC 1.17.4.1). Catalysed by ribonucleoside-diphosphate reductase alpha chain: M943_15745, M943_02955; ribonucleoside-diphosphate reductase beta chain: M943_15730, M943_01240, M943_10270.
(2) dUDP <=> dUTP. ATP + dUDP <=> ADP + dUTP (R02331, EC 2.7.4.6). Catalysed by nucleoside-diphosphate kinase: M943_12640.
(3) dUTP => dUMP. dUTP + H2O <=> dUMP + Diphosphate (R02100, EC 3.6.1.23). Catalysed by dUTP diphosphatase: M943_13945.
(4) dUMP => dTMP. dUMP + 5,10-Methylenetetrahydrofolate <=> Dihydrofolate + dTMP (R02101, EC 2.1.1.45). Catalysed by thymidylate synthase: M943_14280. Alternatively: 5,10-Methylenetetrahydrofolate + dUMP + NADPH + H+ <=> Tetrahydrofolate + dTMP + NADP+ (R06613, EC 2.1.1.148). Catalysed by thymidylate synthase (FAD): thyX (M943_14230).
(5) dTMP => dTDP. ATP + dTMP <=> ADP + dTDP (R02094, EC 2.7.4.9). Catalysed by dTMP kinase: M943_16775.
(6) dTDP <=> dTTP. ATP + dTDP <=> ADP + dTTP (R02093, EC 2.7.4.6). Catalysed by nucleoside-diphosphate kinase: M943_12640.

Pyrimidine ribonucleotide biosynthesis, UMP => UDP/UTP,CDP/CTP (module M00052, complete in this genome)
(1) UMP <=> UDP. ATP + UMP <=> ADP + UDP (R00158, EC 2.7.4.22). Catalysed by uridylate kinase: M943_14875.
(2) UDP <=> UTP. ATP + UDP <=> ADP + UTP (R00156, EC 2.7.4.6). Catalysed by nucleoside-diphosphate kinase: M943_12640.
(3) UTP => CTP. ATP + UTP + Ammonia <=> ADP + Orthophosphate + CTP (R00571, EC 6.3.4.2). Catalysed by CTP synthase: M943_08845. Alternatively: ATP + UTP + L-Glutamine + H2O <=> ADP + Orthophosphate + CTP + L-Glutamate (R00573, EC 6.3.4.2). Catalysed by CTP synthase: M943_08845.
(4) CTP <=> CDP. ATP + CDP <=> ADP + CTP (R00570, EC 2.7.4.6). Catalysed by nucleoside-diphosphate kinase: M943_12640.

Deoxyribonucleotide biosynthesis, ADP/GDP/CDP/UDP => dATP/dGTP/dCTP/dUTP (module M00053, complete in this genome)
(1) ADP => dADP. dADP + Thioredoxin disulfide + H2O <=> Thioredoxin + ADP (R02017, EC 1.17.4.1). Catalysed by ribonucleoside-diphosphate reductase alpha chain: M943_15745, M943_02955; ribonucleoside-diphosphate reductase beta chain: M943_15730, M943_01240, M943_10270.
(2) dADP => dATP. ATP + dADP <=> ADP + dATP (R01137, EC 2.7.4.6). Catalysed by nucleoside-diphosphate kinase: M943_12640.
(3) New starting compound: GDP => dGDP. dGDP + Thioredoxin disulfide + H2O <=> GDP + Thioredoxin (R02019, EC 1.17.4.1). Catalysed by ribonucleoside-diphosphate reductase alpha chain: M943_15745, M943_02955; ribonucleoside-diphosphate reductase beta chain: M943_15730, M943_01240, M943_10270.
(4) dGDP => dGTP. ATP + dGDP <=> ADP + dGTP (R01857, EC 2.7.4.6). Catalysed by nucleoside-diphosphate kinase: M943_12640.
(5) New starting compound: CDP => dCDP. dCDP + Thioredoxin disulfide + H2O <=> Thioredoxin + CDP (R02024, EC 1.17.4.1). Catalysed by ribonucleoside-diphosphate reductase alpha chain: M943_15745, M943_02955; ribonucleoside-diphosphate reductase beta chain: M943_15730, M943_01240, M943_10270.
(6) dCDP <=> dCTP. ATP + dCDP <=> ADP + dCTP (R02326, EC 2.7.4.6). Catalysed by nucleoside-diphosphate kinase: M943_12640.
(7) New starting compound: UDP => dUDP. Reaction R02018 (M943_15745, M943_02955, M943_15730, M943_01240, M943_10270), as in step 1 of module M00938.
(8) dUDP <=> dUTP. Reaction R02331 (M943_12640), as in step 2 of module M00938.

De novo pyrimidine biosynthesis, glutamine (+ PRPP) => UMP (module M00051, partly present)
(1) L-Glutamine => Carbamoyl phosphate. 2 ATP + L-Glutamine + HCO3- + H2O <=> 2 ADP + Orthophosphate + L-Glutamate + Carbamoyl phosphate (R00575, EC 6.3.5.5). Catalysed by carbamoyl-phosphate synthase large subunit: M943_07260; carbamoyl-phosphate synthase small subunit: M943_07255.
(2) Carbamoyl phosphate => N-Carbamoyl-L-aspartate. Carbamoyl phosphate + L-Aspartate <=> Orthophosphate + N-Carbamoyl-L-aspartate (R01397, EC 2.1.3.2). Catalysed by aspartate carbamoyltransferase catalytic subunit: M943_07240.
(3) N-Carbamoyl-L-aspartate <=> (S)-Dihydroorotate. (S)-Dihydroorotate + H2O <=> N-Carbamoyl-L-aspartate (R01993, EC 3.5.2.3). Catalysed by dihydroorotase: pyrC (M943_07245).
(4) (S)-Dihydroorotate <=> Orotate. (S)-Dihydroorotate + Quinone <=> Orotate + Hydroquinone (R01868, EC 1.3.5.2). Catalysed by dihydroorotate dehydrogenase: M943_11065.
(5) Orotate + 5-Phospho-alpha-D-ribose 1-diphosphate <=> Orotidine 5'-phosphate. Orotidine 5'-phosphate + Diphosphate <=> Orotate + 5-Phospho-alpha-D-ribose 1-diphosphate (R01870, EC 2.4.2.10). Catalysed by orotate phosphoribosyltransferase: M943_01990.
(6) Orotidine 5'-phosphate => UMP. Orotidine 5'-phosphate <=> UMP + CO2 (R00965, EC 4.1.1.23). Catalysed by orotidine-5'-phosphate decarboxylase: M943_07265.

Further reactions
* Uracil => UMP. UMP + Diphosphate <=> Uracil + 5-Phospho-alpha-D-ribose 1-diphosphate (R00966, EC 2.4.2.9). Catalysed by uracil phosphoribosyltransferase: M943_17095; pyrimidine operon attenuation protein / uracil phosphoribosyltransferase: M943_07235.
* dUMP => dUDP. ATP + dUMP <=> ADP + dUDP (R02098, EC 2.7.4.9). Catalysed by dTMP kinase: M943_16775.
* Deoxyuridine <=> Uracil. Deoxyuridine + Orthophosphate <=> Uracil + 2-Deoxy-D-ribose 1-phosphate (R02484, EC 2.4.2.4). Catalysed by thymidine phosphorylase: M943_17130.
* Thymidine <=> Thymine + 2-Deoxy-D-ribose 1-phosphate. Thymidine + Orthophosphate <=> Thymine + 2-Deoxy-D-ribose 1-phosphate (R01570, EC 2.4.2.4). Catalysed by thymidine phosphorylase: M943_17130.
* dTTP => dTMP. dTTP + H2O <=> dTMP + Diphosphate (R11323, EC 3.6.1.9, 3.6.1.-). Catalysed by nucleoside triphosphate diphosphatase: M943_05370; nucleoside triphosphate pyrophosphatase: M943_16960.
* UTP => UMP. UTP + H2O <=> UMP + Diphosphate (R00662, EC 3.6.1.9, 3.6.1.-). Catalysed by nucleoside triphosphate diphosphatase: M943_05370; nucleoside triphosphate pyrophosphatase: M943_16960.
* CTP => CMP. CTP + H2O <=> CMP + Diphosphate (R00515, EC 3.6.1.9, 3.6.1.-). Catalysed by nucleoside triphosphate diphosphatase: M943_05370; nucleoside triphosphate pyrophosphatase: M943_16960.
* CMP <=> CDP. ATP + CMP <=> ADP + CDP (R00512, EC 2.7.4.25). Catalysed by CMP/dCMP kinase: M943_08925.
* dCMP <=> dCDP. ATP + dCMP <=> ADP + dCDP (R01665, EC 2.7.4.25). Catalysed by CMP/dCMP kinase: M943_08925.
* 2'-Deoxy-5-hydroxymethylcytidine-5'-diphosphate => 2'-Deoxy-5-hydroxymethylcytidine-5'-triphosphate. 2'-Deoxy-5-hydroxymethylcytidine-5'-diphosphate + ATP <=> 2'-Deoxy-5-hydroxymethylcytidine-5'-triphosphate + ADP (R00139, EC 2.7.4.6). Catalysed by nucleoside-diphosphate kinase: M943_12640.
* Deoxycytidine => Deoxyuridine. Deoxycytidine + H2O <=> Deoxyuridine + Ammonia (R02485, EC 3.5.4.5). Catalysed by cytidine deaminase: M943_17135.
* dCTP => dUTP. dCTP + H2O <=> dUTP + Ammonia (R02325, EC 3.5.4.13). Catalysed by dCTP deaminase: M943_01695.
* Cytidine => Uridine. Cytidine + H2O <=> Uridine + Ammonia (R01878, EC 3.5.4.5). Catalysed by cytidine deaminase: M943_17135.

Modules complete in this genome
* Pyrimidine ribonucleotide biosynthesis, UMP => UDP/UTP,CDP/CTP (M00052)
* Deoxyribonucleotide biosynthesis, ADP/GDP/CDP/UDP => dATP/dGTP/dCTP/dUTP (M00053)
* Pyrimidine deoxyribonucleotide biosynthesis, UDP => dTTP (M00938)
